One subsystem of SRR9205555.asm1 (Gibbons-Lab/2021_microbiome_course_data), a genome-scale metabolic model of an organism or community that the file does not name: 107 reactions and 18 genes.
The model file names no subsystems; reactions are grouped by the subsystem or pathway that their identifiers have in BiGG, VMH, KEGG or MetaCyc, so a group may be only a fragment of its pathway.

1. 2-acyl-glycerophospho-ethanolamine acyltransferase (n-C14:0)
   2-Acyl-sn-glycero-3-phosphoethanolamine (n-C14:0) + ATP + Tetradecanoate (n-C14:0) => AMP + Phosphatidylethanolamine (ditetradecanoyl, n-C14:0) + Diphosphate  (cytosol)
   Genes: k141_275_6 or k141_419_15 or k141_502_89
   MetaNetX MNXR94758

2. 2-acyl-glycerophospho-ethanolamine acyltransferase (n-C16:0), EC 2.3.1.40
   2-Acyl-sn-glycero-3-phosphoethanolamine (n-C16:0) + ATP + Hexadecanoate (n-C16:0) => AMP + Phosphatidylethanolamine (dihexadecanoyl, n-C16:0) + Diphosphate  (cytosol)
   Genes: k141_275_6 or k141_419_15 or k141_502_89
   MetaNetX MNXR94760

3. 2-acyl-glycerophospho-ethanolamine acyltransferase (n-C18:0), EC 2.3.1.40
   2-Acyl-sn-glycero-3-phosphoethanolamine (n-C18:0) + ATP + Octadecanoate (n-C18:0) => AMP + Phosphatidylethanolamine (dioctadecanoyl, n-C18:0) + Diphosphate  (cytosol)
   Genes: k141_275_6 or k141_419_15 or k141_502_89
   MetaNetX MNXR94762

4. 2-acyl-glycerophospho-ethanolamine acyltransferase (n-C18:1)
   2-Acyl-sn-glycero-3-phosphoethanolamine (n-C18:1) + ATP + Octadecenoate (n-C18:1) => AMP + Phosphatidylethanolamine (dioctadec-11-enoyl, n-C18:1) + Diphosphate  (cytosol)
   Genes: k141_275_6 or k141_419_15 or k141_502_89
   MetaNetX MNXR94763

5. 2-acyl-glycerophospho-glycerol acyltransferase (n-C16:0)
   2-Acyl-sn-glycero-3-phosphoglycerol (n-C16:0) + ATP + Hexadecanoate (n-C16:0) => AMP + Phosphatidylglycerol (dihexadecanoyl, n-C16:0) + Diphosphate  (cytosol)
   Genes: k141_275_6 or k141_419_15 or k141_502_89
   MetaNetX MNXR94774

6. Cardiolipin synthase (n-C16:0)
   2 Phosphatidylglycerol (dihexadecanoyl, n-C16:0) <=> Cardiolipin (tetrahexadecanoyl, n-C16:0) + Glycerol  (cytosol)
   Genes: k141_77_84
   MetaNetX MNXR96784

7. CLS
   CDP-1,2-dihexadecanoylglycerol + Phosphatidylglycerol (dihexadecanoyl, n-C16:0) <=> Cardiolipin (tetrahexadecanoyl, n-C16:0) + CMP + H+  (cytosol)

8. 2-acyl-glycerophospho-glycerol acyltransferase (n-C18:1)
   2-Acyl-sn-glycero-3-phosphoglycerol (n-C18:1) + ATP + Octadecenoate (n-C18:1) => AMP + Phosphatidylglycerol (dioctadec-11-enoyl, n-C18:1) + Diphosphate  (cytosol)
   Genes: k141_275_6 or k141_419_15 or k141_502_89
   MetaNetX MNXR94777

9. Acyl-(acyl carrier protein):phosphate acyltransferase (C12:0)
   Dodecanoyl-ACP (n-C12:0ACP) + H+ + Phosphate => Acyl carrier protein + Dodecanoly-phosphate (n-C12:0)  (cytosol)
   Genes: k141_413_11
   MetaNetX MNXR95395

10. Acyl-phosphate:glycerol-3-phosphate acyltransferase (C12:0)
   Dodecanoly-phosphate (n-C12:0) + Glycerol 3-phosphate => 1-dodecanoyl-sn-glycerol 3-phosphate + H+ + Phosphate  (cytosol)
   MetaNetX MNXR95869

11. 1-tetradecanoyl-sn-glycerol 3-phosphate O-acyltransferase (n-C12:0), EC 2.3.1.51
   1-dodecanoyl-sn-glycerol 3-phosphate + Dodecanoyl-ACP (n-C12:0ACP) => Acyl carrier protein + 1,2-didodecanoyl-sn-glycerol 3-phosphate  (cytosol)
   Genes: k141_136_56
   MetaNetX MNXR95558

12. CDP-diacylglycerol synthetase (n-C12:0), EC 2.7.7.41
   CTP + H+ + 1,2-didodecanoyl-sn-glycerol 3-phosphate => CDP-1,2-didodecanoylglycerol + Diphosphate  (cytosol)
   Genes: k141_160_78 or k141_77_111
   MetaNetX MNXR97154

13. Phosphatidylglycerol synthase (n-C12:0), EC 2.7.8.5
   CDP-1,2-didodecanoylglycerol + Glycerol 3-phosphate => CMP + H+ + Phosphatidylglycerophosphate (didodecanoyl, n-C12:0)  (cytosol)
   MetaNetX MNXR102589

14. Phosphatidylglycerol phosphate phosphatase (n-C14:0), EC 3.1.3.27
   H2O + Phosphatidylglycerophosphate (didodecanoyl, n-C12:0) => Phosphatidylglycerol (didodecanoyl, n-C12:0) + Phosphate  (cytosol)
   Genes: k141_178_38
   MetaNetX MNXR102560

15. Phosphatidylserine syntase (n-C12:0), EC 2.7.8.8
   CDP-1,2-didodecanoylglycerol + L-Serine => CMP + H+ + Phosphatidylserine (didodecanoyl, n-C12:0)  (cytosol)
   Genes: k141_317_107
   MetaNetX MNXR103266

16. Phosphatidylserine decarboxylase (n-C12:0), EC 4.1.1.65
   H+ + Phosphatidylserine (didodecanoyl, n-C12:0) => CO2 + Phosphatidylethanolamine (didodecanoyl, n-C12:0)  (cytosol)
   Genes: k141_317_108
   MetaNetX MNXR103229

17. Acyl-(acyl carrier protein):phosphate acyltransferase (C14:1)
   H+ + Phosphate + Cis-tetradec-7-enoyl-[acyl-carrier protein] (n-C14:1) => Acyl carrier protein + Tetradecanoyl-phosphate (n-C14:1)  (cytosol)
   Genes: k141_413_11
   MetaNetX MNXR95397

18. Acylphosphatase (C14:1)
   H2O + Tetradecanoyl-phosphate (n-C14:1) => 2 H+ + Phosphate + Tetradecenoate (n-C14:1)  (cytosol)
   MetaNetX MNXR95878

19. 2-acyl-glycerophospho-ethanolamine acyltransferase (n-C14:1)
   2-Acyl-sn-glycero-3-phosphoethanolamine (n-C14:1) + ATP + Tetradecenoate (n-C14:1) => AMP + Phosphatidylethanolamine (ditetradec-7-enoyl, n-C14:1) + Diphosphate  (cytosol)
   Genes: k141_275_6 or k141_419_15 or k141_502_89
   MetaNetX MNXR94759

20. 2-acyl-glycerophospho-glycerol acyltransferase (n-C14:1)
   2-Acyl-sn-glycero-3-phosphoglycerol (n-C14:1) + ATP + Tetradecenoate (n-C14:1) => AMP + Phosphatidylglycerol (ditetradec-7-enoyl, n-C14:1) + Diphosphate  (cytosol)
   Genes: k141_275_6 or k141_419_15 or k141_502_89
   MetaNetX MNXR94773

21. Acyl-(acyl carrier protein):phosphate acyltransferase (C16:1)
   H+ + Cis-hexadec-9-enoyl-[acyl-carrier protein] (n-C16:1) + Phosphate => Acyl carrier protein + Hexadecanoyl-phosphate (n-C16:1)  (cytosol)
   Genes: k141_413_11
   MetaNetX MNXR95399

22. Acylphosphatase (C16:1)
   H2O + Hexadecanoyl-phosphate (n-C16:1) => 2 H+ + Hexadecenoate (n-C16:1) + Phosphate  (cytosol)
   MetaNetX MNXR95880

23. 2-acyl-glycerophospho-ethanolamine acyltransferase (n-C16:1)
   2-Acyl-sn-glycero-3-phosphoethanolamine (n-C16:1) + ATP + Hexadecenoate (n-C16:1) => AMP + Phosphatidylethanolamine (dihexadec-9enoyl, n-C16:1) + Diphosphate  (cytosol)
   Genes: k141_275_6 or k141_419_15 or k141_502_89
   MetaNetX MNXR94761

24. 2-acyl-glycerophospho-glycerol acyltransferase (n-C16:1)
   2-Acyl-sn-glycero-3-phosphoglycerol (n-C16:1) + ATP + Hexadecenoate (n-C16:1) => AMP + Phosphatidylglycerol (dihexadec-9-enoyl, n-C16:1) + Diphosphate  (cytosol)
   Genes: k141_275_6 or k141_419_15 or k141_502_89
   MetaNetX MNXR94775

25. Diacylglycerol kinase (n-C12:0)
   1,2-Diacyl-sn-glycerol (didodecanoyl, n-C12:0) + ATP => ADP + H+ + 1,2-didodecanoyl-sn-glycerol 3-phosphate  (cytosol)
   MetaNetX MNXR97091

26. Diacylglycerol kinase (n-C14:0)
   1,2-Diacyl-sn-glycerol (ditetradecanoyl, n-C14:0) + ATP => ADP + H+ + 1,2-ditetradecanoyl-sn-glycerol 3-phosphate  (cytosol)
   MetaNetX MNXR97092

27. CDP-diacylglycerol synthetase (n-C14:0), EC 2.7.7.41
   CTP + H+ + 1,2-ditetradecanoyl-sn-glycerol 3-phosphate => CDP-1,2-ditetradecanoylglycerol + Diphosphate  (cytosol)
   Genes: k141_160_78 or k141_77_111
   MetaNetX MNXR97155

28. Phosphatidylglycerol synthase (n-C14:0)
   CDP-1,2-ditetradecanoylglycerol + Glycerol 3-phosphate => CMP + H+ + Phosphatidylglycerophosphate (ditetradecanoyl, n-C14:0)  (cytosol)
   MetaNetX MNXR102590

29. Phosphatidylglycerol phosphate phosphatase (n-C14:0)
   H2O + Phosphatidylglycerophosphate (ditetradecanoyl, n-C14:0) => Phosphatidylglycerol (ditetradecanoyl, n-C14:0) + Phosphate  (cytosol)
   Genes: k141_178_38
   MetaNetX MNXR102561

30. Diacylglycerol kinase (n-C14:1)
   1,2-Diacyl-sn-glycerol (ditetradec-7-enoyl, n-C14:1) + ATP => ADP + H+ + 1,2-ditetradec-7-enoyl-sn-glycerol 3-phosphate  (cytosol)
   MetaNetX MNXR97093

31. CDP-diacylglycerol synthetase (n-C14:1), EC 2.7.7.41
   CTP + H+ + 1,2-ditetradec-7-enoyl-sn-glycerol 3-phosphate => CDP-1,2-ditetradec-7-enoylglycerol + Diphosphate  (cytosol)
   Genes: k141_160_78 or k141_77_111
   MetaNetX MNXR97156

32. Phosphatidylglycerol synthase (n-C14:1)
   CDP-1,2-ditetradec-7-enoylglycerol + Glycerol 3-phosphate => CMP + H+ + Phosphatidylglycerophosphate (ditetradec-7-enoyl, n-C14:1)  (cytosol)
   MetaNetX MNXR102591

33. Phosphatidylglycerol phosphate phosphatase (n-C14:1)
   H2O + Phosphatidylglycerophosphate (ditetradec-7-enoyl, n-C14:1) => Phosphatidylglycerol (ditetradec-7-enoyl, n-C14:1) + Phosphate  (cytosol)
   Genes: k141_178_38
   MetaNetX MNXR102562

34. Phosphatidylserine syntase (n-C14:1)
   CDP-1,2-ditetradec-7-enoylglycerol + L-Serine => CMP + H+ + Phosphatidylserine (ditetradec-7-enoyl, n-C14:1)  (cytosol)
   Genes: k141_317_107
   MetaNetX MNXR103268

35. Phosphatidylserine decarboxylase (n-C14:1)
   H+ + Phosphatidylserine (ditetradec-7-enoyl, n-C14:1) => CO2 + Phosphatidylethanolamine (ditetradec-7-enoyl, n-C14:1)  (cytosol)
   Genes: k141_317_108
   MetaNetX MNXR103231

36. Diacylglycerol kinase (n-C16:0), EC 2.7.1.107
   1,2-Diacyl-sn-glycerol (dihexadecanoyl, n-C16:0) + ATP => ADP + H+ + 1,2-dihexadecanoyl-sn-glycerol 3-phosphate  (cytosol)
   MetaNetX MNXR97094

37. CDP-diacylglycerol synthetase (n-C16:0), EC 2.7.7.41
   CTP + H+ + 1,2-dihexadecanoyl-sn-glycerol 3-phosphate => CDP-1,2-dihexadecanoylglycerol + Diphosphate  (cytosol)
   Genes: k141_160_78 or k141_77_111
   MetaNetX MNXR97157

38. Phosphatidylglycerol synthase (n-C16:0), EC 2.7.8.5
   CDP-1,2-dihexadecanoylglycerol + Glycerol 3-phosphate => CMP + H+ + Phosphatidylglycerophosphate (dihexadecanoyl, n-C16:0)  (cytosol)
   Genes: k141_178_36
   MetaNetX MNXR102592

39. Phosphatidylglycerol phosphate phosphatase (n-C16:0), EC 3.1.3.27
   H2O + Phosphatidylglycerophosphate (dihexadecanoyl, n-C16:0) => Phosphatidylglycerol (dihexadecanoyl, n-C16:0) + Phosphate  (cytosol)
   Genes: k141_178_38
   MetaNetX MNXR102563

40. Diacylglycerol kinase (n-C16:1)
   1,2-Diacyl-sn-glycerol (dihexadec-9-enoyl, n-C16:1) + ATP => ADP + H+ + 1,2-dihexadec-9-enoyl-sn-glycerol 3-phosphate  (cytosol)
   MetaNetX MNXR97097

41. CDP-diacylglycerol synthetase (n-C16:1), EC 2.7.7.41
   CTP + H+ + 1,2-dihexadec-9-enoyl-sn-glycerol 3-phosphate => CDP-1,2-dihexadec-9-enoylglycerol + Diphosphate  (cytosol)
   Genes: k141_160_78 or k141_77_111
   MetaNetX MNXR97159

42. Phosphatidylglycerol synthase (n-C16:1), EC 2.7.8.5
   CDP-1,2-dihexadec-9-enoylglycerol + Glycerol 3-phosphate => CMP + H+ + Phosphatidylglycerophosphate (dihexadec-9-enoyl, n-C16:1)  (cytosol)
   MetaNetX MNXR102594

43. Phosphatidylglycerol phosphate phosphatase (n-C16:1), EC 3.1.3.27
   H2O + Phosphatidylglycerophosphate (dihexadec-9-enoyl, n-C16:1) => Phosphatidylglycerol (dihexadec-9-enoyl, n-C16:1) + Phosphate  (cytosol)
   Genes: k141_178_38
   MetaNetX MNXR102565

44. Phosphatidylserine syntase (n-C16:1), EC 2.7.8.8
   CDP-1,2-dihexadec-9-enoylglycerol + L-Serine => CMP + H+ + Phosphatidylserine (dihexadec-9-enoyl, n-C16:1)  (cytosol)
   Genes: k141_317_107
   MetaNetX MNXR103270

45. Phosphatidylserine decarboxylase (n-C16:1), EC 4.1.1.65
   H+ + Phosphatidylserine (dihexadec-9-enoyl, n-C16:1) => CO2 + Phosphatidylethanolamine (dihexadec-9enoyl, n-C16:1)  (cytosol)
   Genes: k141_317_108
   MetaNetX MNXR103233

46. Diacylglycerol kinase (n-C18:0)
   1,2-Diacyl-sn-glycerol (dioctadecanoyl, n-C18:0) + ATP => ADP + H+ + 1,2-dioctadecanoyl-sn-glycerol 3-phosphate  (cytosol)
   MetaNetX MNXR97098

47. CDP-diacylglycerol synthetase (n-C18:0), EC 2.7.7.41
   CTP + H+ + 1,2-dioctadecanoyl-sn-glycerol 3-phosphate => CDP-1,2-dioctadecanoylglycerol + Diphosphate  (cytosol)
   Genes: k141_160_78 or k141_77_111
   MetaNetX MNXR97160

48. Phosphatidylglycerol synthase (n-C18:0), EC 2.7.8.5
   CDP-1,2-dioctadecanoylglycerol + Glycerol 3-phosphate => CMP + H+ + Phosphatidylglycerophosphate (dioctadecanoyl, n-C18:0)  (cytosol)
   MetaNetX MNXR102595

49. Phosphatidylglycerol phosphate phosphatase (n-C18:0), EC 3.1.3.27
   H2O + Phosphatidylglycerophosphate (dioctadecanoyl, n-C18:0) => Phosphatidylglycerol (dioctadecanoyl, n-C18:0) + Phosphate  (cytosol)
   Genes: k141_178_38
   MetaNetX MNXR102566

50. Diacylglycerol kinase (n-C18:1)
   1,2-Diacyl-sn-glycerol (dioctadec-11-enoyl, n-C18:1) + ATP => ADP + H+ + 1,2-dioctadec-11-enoyl-sn-glycerol 3-phosphate  (cytosol)
   MetaNetX MNXR97100

51. CDP-diacylglycerol synthetase (n-C18:1), EC 2.7.7.41
   CTP + H+ + 1,2-dioctadec-11-enoyl-sn-glycerol 3-phosphate => CDP-1,2-dioctadec-11-enoylglycerol + Diphosphate  (cytosol)
   Genes: k141_160_78 or k141_77_111
   MetaNetX MNXR97161

52. Phosphatidylglycerol synthase (n-C18:1), EC 2.7.8.5
   CDP-1,2-dioctadec-11-enoylglycerol + Glycerol 3-phosphate => CMP + H+ + Phosphatidylglycerophosphate (dioctadec-11-enoyl, n-C18:1)  (cytosol)
   MetaNetX MNXR102596

53. Phosphatidylglycerol phosphate phosphatase (n-C18:1), EC 3.1.3.27
   H2O + Phosphatidylglycerophosphate (dioctadec-11-enoyl, n-C18:1) => Phosphatidylglycerol (dioctadec-11-enoyl, n-C18:1) + Phosphate  (cytosol)
   Genes: k141_178_38
   MetaNetX MNXR102567

54. Lysophospholipase L2 (2-acylglycerophosphoethanolamine, n-C12:0)
   2-Acyl-sn-glycero-3-phosphoethanolamine (n-C12:0) + H2O => Dodecanoate (n-C12:0) + Sn-Glycero-3-phosphoethanolamine + H+  (cytosol)
   MetaNetX MNXR101183

55. 2-acyl-glycerophospho-ethanolamine acyltransferase (n-C12:0)
   2-Acyl-sn-glycero-3-phosphoethanolamine (n-C12:0) + ATP + Dodecanoate (n-C12:0) => AMP + Phosphatidylethanolamine (didodecanoyl, n-C12:0) + Diphosphate  (cytosol)
   Genes: k141_275_6 or k141_419_15 or k141_502_89
   MetaNetX MNXR94757

56. 2-acyl-glycerophospho-glycerol acyltransferase (n-C12:0)
   2-Acyl-sn-glycero-3-phosphoglycerol (n-C12:0) + ATP + Dodecanoate (n-C12:0) => AMP + Phosphatidylglycerol (didodecanoyl, n-C12:0) + Diphosphate  (cytosol)
   Genes: k141_275_6 or k141_419_15 or k141_502_89
   MetaNetX MNXR94771

57. Glycerophosphodiester phosphodiesterase (Glycerophosphoethanolamine), EC 3.1.4.2, 3.1.4.46
   Sn-Glycero-3-phosphoethanolamine + H2O => Ethanolamine + Glycerol 3-phosphate + H+  (cytosol)
   Genes: k141_136_22 or k141_413_202 or k141_54_44
   Rhea 29319, 29320; KEGG R01470; MetaNetX MNXR100411

58. Glycerol-3-phosphate acyltransferase (C12:0), EC 2.3.1.15
   Dodecanoyl-ACP (n-C12:0ACP) + Glycerol 3-phosphate => 1-dodecanoyl-sn-glycerol 3-phosphate + Acyl carrier protein  (cytosol)
   Genes: k141_413_11
   MetaNetX MNXR99854

59. Glycerol-3-phosphate acyltransferase (C14:1), EC 2.3.1.15
   Glycerol 3-phosphate + Cis-tetradec-7-enoyl-[acyl-carrier protein] (n-C14:1) => 1-tetradec-7-enoyl-sn-glycerol 3-phosphate + Acyl carrier protein  (cytosol)
   Genes: k141_413_11
   MetaNetX MNXR99856

60. 1-tetradec-7-enoyl-sn-glycerol 3-phosphate O-acyltransferase (n-C14:1), EC 2.3.1.51
   1-tetradec-7-enoyl-sn-glycerol 3-phosphate + Cis-tetradec-7-enoyl-[acyl-carrier protein] (n-C14:1) => Acyl carrier protein + 1,2-ditetradec-7-enoyl-sn-glycerol 3-phosphate  (cytosol)
   Genes: k141_136_56
   MetaNetX MNXR95560

61. Glycerol-3-phosphate acyltransferase (C16:1), EC 2.3.1.15
   Glycerol 3-phosphate + Cis-hexadec-9-enoyl-[acyl-carrier protein] (n-C16:1) => 1-hexadec-9-enoyl-sn-glycerol 3-phosphate + Acyl carrier protein  (cytosol)
   Genes: k141_413_11
   MetaNetX MNXR99859

62. 1-hexadec-7-enoyl-sn-glycerol 3-phosphate O-acyltransferase (n-C16:1), EC 2.3.1.51
   1-hexadec-9-enoyl-sn-glycerol 3-phosphate + Cis-hexadec-9-enoyl-[acyl-carrier protein] (n-C16:1) => Acyl carrier protein + 1,2-dihexadec-9-enoyl-sn-glycerol 3-phosphate  (cytosol)
   Genes: k141_136_56
   MetaNetX MNXR95564

63. Glycerol 3 phosphate dehydrogenase  NAD, EC 1.1.1.8, 1.1.1.94
   Dihydroxyacetone phosphate + H+ + Nicotinamide adenine dinucleotide - reduced <=> Glycerol 3-phosphate + Nicotinamide adenine dinucleotide  (cytosol)
   Genes: k141_419_127
   Rhea 11092, 11093; KEGG R00842; MetaNetX MNXR99876

64. Glycerol 3 phosphate dehydrogenase  menaquinone 7
   Glycerol 3-phosphate + Menaquinone 7 => Dihydroxyacetone phosphate + Menaquinol 7  (cytosol)
   Genes: k141_413_317
   MetaNetX MNXR99879

65. Lysophospholipase L2 (2-acylglycerophosphoethanolamine, n-C14:1)
   2-Acyl-sn-glycero-3-phosphoethanolamine (n-C14:1) + H2O => Sn-Glycero-3-phosphoethanolamine + H+ + Tetradecenoate (n-C14:1)  (cytosol)
   MetaNetX MNXR101185

66. Lysophospholipase L2 (2-acylglycerophosphoethanolamine, n-C16:1)
   2-Acyl-sn-glycero-3-phosphoethanolamine (n-C16:1) + H2O => Sn-Glycero-3-phosphoethanolamine + H+ + Hexadecenoate (n-C16:1)  (cytosol)
   MetaNetX MNXR101187

67. Lysophospholipase L2 (2-acylglycerophosphoglycerol, n-C12:0)
   2-Acyl-sn-glycero-3-phosphoglycerol (n-C12:0) + H2O => Dodecanoate (n-C12:0) + Glycerophosphoglycerol + H+  (cytosol)
   MetaNetX MNXR101190

68. Glycerophosphodiester phosphodiesterase (Glycerophosphoglycerol), EC 3.1.4.46
   Glycerophosphoglycerol + H2O => Glycerol 3-phosphate + Glycerol + H+  (cytosol)
   Genes: k141_413_202 or k141_54_44
   MetaNetX MNXR100413

69. Phosphatidylglycerol phosphate phosphatase (periplasm, n-C14:0), EC 3.1.3.27
   H2O + Phosphatidylglycerophosphate (didodecanoyl, n-C12:0) => Phosphatidylglycerol (didodecanoyl, n-C12:0) + Phosphate  (periplasm)
   Genes: k141_178_38
   MetaNetX MNXR102560

70. Cardiolipin synthase (periplasmic, n-C12:0)
   2 Phosphatidylglycerol (didodecanoyl, n-C12:0) <=> Cardiolipin (tetradodecanoyl, n-C12:0) + Glycerol  (periplasm)
   Genes: k141_77_84 or k141_93_104
   MetaNetX MNXR96781

71. Cardiolipin hydrolase (periplasm, n-C12:0)
   Cardiolipin (tetradodecanoyl, n-C12:0) + H2O => H+ + 1,2-didodecanoyl-sn-glycerol 3-phosphate + Phosphatidylglycerol (didodecanoyl, n-C12:0)  (periplasm)
   MetaNetX MNXR96774

72. Phosphatidate phosphatase (periplasmic, n-C12:0)
   H2O + 1,2-didodecanoyl-sn-glycerol 3-phosphate => 1,2-Diacyl-sn-glycerol (didodecanoyl, n-C12:0) + Phosphate  (periplasm)
   MetaNetX MNXR102347

73. Phospholipase A1 (phosphatidylglycerol, n-C12:0) (periplasm)
   H2O + Phosphatidylglycerol (didodecanoyl, n-C12:0) => 2-Acyl-sn-glycero-3-phosphoglycerol (n-C12:0) + Dodecanoate (n-C12:0) + H+  (periplasm)
   MetaNetX MNXR102981

74. Cardiolipin synthase (periplasmic, n-C14:0)
   2 Phosphatidylglycerol (ditetradecanoyl, n-C14:0) <=> Cardiolipin (tetratetradecanoyl, n-C14:0) + Glycerol  (periplasm)
   Genes: k141_77_84 or k141_93_104
   MetaNetX MNXR96782

75. Cardiolipin hydrolase (periplasm, n-C14:0)
   Cardiolipin (tetratetradecanoyl, n-C14:0) + H2O => H+ + 1,2-ditetradecanoyl-sn-glycerol 3-phosphate + Phosphatidylglycerol (ditetradecanoyl, n-C14:0)  (periplasm)
   MetaNetX MNXR96775

76. Phosphatidate phosphatase (periplasmic, n-C14:0)
   H2O + 1,2-ditetradecanoyl-sn-glycerol 3-phosphate => 1,2-Diacyl-sn-glycerol (ditetradecanoyl, n-C14:0) + Phosphate  (periplasm)
   MetaNetX MNXR102348

77. Cardiolipin synthase (periplasmic, n-C14:1)
   2 Phosphatidylglycerol (ditetradec-7-enoyl, n-C14:1) <=> Cardiolipin (tetratetradec-7-enoyl, n-C14:1) + Glycerol  (periplasm)
   Genes: k141_77_84 or k141_93_104
   MetaNetX MNXR96783

78. Cardiolipin hydrolase (periplasm, n-C14:1)
   Cardiolipin (tetratetradec-7-enoyl, n-C14:1) + H2O => H+ + 1,2-ditetradec-7-enoyl-sn-glycerol 3-phosphate + Phosphatidylglycerol (ditetradec-7-enoyl, n-C14:1)  (periplasm)
   MetaNetX MNXR96776

79. Phosphatidate phosphatase (periplasmic, n-C14:1)
   H2O + 1,2-ditetradec-7-enoyl-sn-glycerol 3-phosphate => 1,2-Diacyl-sn-glycerol (ditetradec-7-enoyl, n-C14:1) + Phosphate  (periplasm)
   MetaNetX MNXR102349

80. Phospholipase A1 (phosphatidylglycerol, n-C14:1) (periplasm)
   H2O + Phosphatidylglycerol (ditetradec-7-enoyl, n-C14:1) => 2-Acyl-sn-glycero-3-phosphoglycerol (n-C14:1) + H+ + Tetradecenoate (n-C14:1)  (periplasm)
   MetaNetX MNXR102983

81. Cardiolipin synthase (periplasmic, n-C16:0)
   2 Phosphatidylglycerol (dihexadecanoyl, n-C16:0) <=> Cardiolipin (tetrahexadecanoyl, n-C16:0) + Glycerol  (periplasm)
   Genes: k141_77_84 or k141_93_104
   MetaNetX MNXR96784

82. Cardiolipin hydrolase (periplasm, n-C16:0)
   Cardiolipin (tetrahexadecanoyl, n-C16:0) + H2O => H+ + 1,2-dihexadecanoyl-sn-glycerol 3-phosphate + Phosphatidylglycerol (dihexadecanoyl, n-C16:0)  (periplasm)
   MetaNetX MNXR96777

83. Phosphatidate phosphatase (periplasmic, n-C16:0), EC 3.1.3.4
   H2O + 1,2-dihexadecanoyl-sn-glycerol 3-phosphate => 1,2-Diacyl-sn-glycerol (dihexadecanoyl, n-C16:0) + Phosphate  (periplasm)
   MetaNetX MNXR102350

84. Phospholipase A1 (phosphatidylglycerol, n-C16:0) (periplasm)
   H2O + Phosphatidylglycerol (dihexadecanoyl, n-C16:0) => 2-Acyl-sn-glycero-3-phosphoglycerol (n-C16:0) + H+ + Hexadecanoate (n-C16:0)  (periplasm)
   MetaNetX MNXR102984

85. Cardiolipin synthase (periplasmic, n-C16:1)
   2 Phosphatidylglycerol (dihexadec-9-enoyl, n-C16:1) <=> Cardiolipin (tetrahexadec-9-enoyl, n-C16:1) + Glycerol  (periplasm)
   Genes: k141_77_84 or k141_93_104
   MetaNetX MNXR96786

86. Cardiolipin hydrolase (periplasm, n-C16:1)
   Cardiolipin (tetrahexadec-9-enoyl, n-C16:1) + H2O => H+ + 1,2-dihexadec-9-enoyl-sn-glycerol 3-phosphate + Phosphatidylglycerol (dihexadec-9-enoyl, n-C16:1)  (periplasm)
   MetaNetX MNXR96778

87. Phosphatidate phosphatase (periplasmic, n-C16:1)
   H2O + 1,2-dihexadec-9-enoyl-sn-glycerol 3-phosphate => 1,2-Diacyl-sn-glycerol (dihexadec-9-enoyl, n-C16:1) + Phosphate  (periplasm)
   MetaNetX MNXR102353

88. Phospholipase A1 (phosphatidylglycerol, n-C16:1) (periplasm)
   H2O + Phosphatidylglycerol (dihexadec-9-enoyl, n-C16:1) => 2-Acyl-sn-glycero-3-phosphoglycerol (n-C16:1) + H+ + Hexadecenoate (n-C16:1)  (periplasm)
   MetaNetX MNXR102985

89. Cardiolipin synthase (periplasmic, n-C18:0)
   2 Phosphatidylglycerol (dioctadecanoyl, n-C18:0) <=> Cardiolipin (tetraoctadecanoyl, n-C18:0) + Glycerol  (periplasm)
   Genes: k141_77_84 or k141_93_104
   MetaNetX MNXR96787

90. Cardiolipin hydrolase (periplasm, n-C18:0)
   Cardiolipin (tetraoctadecanoyl, n-C18:0) + H2O => H+ + 1,2-dioctadecanoyl-sn-glycerol 3-phosphate + Phosphatidylglycerol (dioctadecanoyl, n-C18:0)  (periplasm)
   MetaNetX MNXR96779

91. Phosphatidate phosphatase (periplasmic, n-C18:0)
   H2O + 1,2-dioctadecanoyl-sn-glycerol 3-phosphate => 1,2-Diacyl-sn-glycerol (dioctadecanoyl, n-C18:0) + Phosphate  (periplasm)
   MetaNetX MNXR102354

92. Cardiolipin synthase (periplasmic, n-C18:1)
   2 Phosphatidylglycerol (dioctadec-11-enoyl, n-C18:1) <=> Cardiolipin (tetraoctadec-11-enoyl, n-C18:1) + Glycerol  (periplasm)
   Genes: k141_77_84 or k141_93_104
   MetaNetX MNXR96788

93. Cardiolipin hydrolase (periplasm, n-C18:1)
   Cardiolipin (tetraoctadec-11-enoyl, n-C18:1) + H2O => H+ + 1,2-dioctadec-11-enoyl-sn-glycerol 3-phosphate + Phosphatidylglycerol (dioctadec-11-enoyl, n-C18:1)  (periplasm)
   MetaNetX MNXR96780

94. Phosphatidate phosphatase (periplasmic, n-C18:1)
   H2O + 1,2-dioctadec-11-enoyl-sn-glycerol 3-phosphate => 1,2-Diacyl-sn-glycerol (dioctadec-11-enoyl, n-C18:1) + Phosphate  (periplasm)
   MetaNetX MNXR102356

95. Phospholipase A1 (phosphatidylglycerol, n-C18:1) (periplasm)
   H2O + Phosphatidylglycerol (dioctadec-11-enoyl, n-C18:1) => 2-Acyl-sn-glycero-3-phosphoglycerol (n-C18:1) + H+ + Octadecenoate (n-C18:1)  (periplasm)
   MetaNetX MNXR102987

96. Phosphatidylglycerol phosphate phosphatase (periplasm, n-C14:0)
   H2O + Phosphatidylglycerophosphate (ditetradecanoyl, n-C14:0) => Phosphatidylglycerol (ditetradecanoyl, n-C14:0) + Phosphate  (periplasm)
   Genes: k141_178_38
   MetaNetX MNXR102561

97. Phosphatidylglycerol phosphate phosphatase (periplasm, n-C14:1)
   H2O + Phosphatidylglycerophosphate (ditetradec-7-enoyl, n-C14:1) => Phosphatidylglycerol (ditetradec-7-enoyl, n-C14:1) + Phosphate  (periplasm)
   Genes: k141_178_38
   MetaNetX MNXR102562

98. Phosphatidylglycerol phosphate phosphatase (periplasm, n-C16:0), EC 3.1.3.27
   H2O + Phosphatidylglycerophosphate (dihexadecanoyl, n-C16:0) => Phosphatidylglycerol (dihexadecanoyl, n-C16:0) + Phosphate  (periplasm)
   Genes: k141_178_38
   MetaNetX MNXR102563

99. Phosphatidylglycerol phosphate phosphatase (periplasm, n-C16:1), EC 3.1.3.27
   H2O + Phosphatidylglycerophosphate (dihexadec-9-enoyl, n-C16:1) => Phosphatidylglycerol (dihexadec-9-enoyl, n-C16:1) + Phosphate  (periplasm)
   Genes: k141_178_38
   MetaNetX MNXR102565

100. Phosphatidylglycerol phosphate phosphatase (periplasm, n-C18:0), EC 3.1.3.27
   H2O + Phosphatidylglycerophosphate (dioctadecanoyl, n-C18:0) => Phosphatidylglycerol (dioctadecanoyl, n-C18:0) + Phosphate  (periplasm)
   Genes: k141_178_38
   MetaNetX MNXR102566

101. Phosphatidylglycerol phosphate phosphatase (periplasm, n-C18:1), EC 3.1.3.27
   H2O + Phosphatidylglycerophosphate (dioctadec-11-enoyl, n-C18:1) => Phosphatidylglycerol (dioctadec-11-enoyl, n-C18:1) + Phosphate  (periplasm)
   Genes: k141_178_38
   MetaNetX MNXR102567

102. Phospholipase A1 (phosphatidylethanolamine, n-C12:0) (periplasm)
   H2O + Phosphatidylethanolamine (didodecanoyl, n-C12:0) => 2-Acyl-sn-glycero-3-phosphoethanolamine (n-C12:0) + Dodecanoate (n-C12:0) + H+  (periplasm)
   MetaNetX MNXR102974

103. Phospholipase A1 (phosphatidylethanolamine, n-C14:0) (periplasm)
   H2O + Phosphatidylethanolamine (ditetradecanoyl, n-C14:0) => 2-Acyl-sn-glycero-3-phosphoethanolamine (n-C14:0) + H+ + Tetradecanoate (n-C14:0)  (periplasm)
   MetaNetX MNXR102975

104. Phospholipase A1 (phosphatidylethanolamine, n-C14:1) (periplasm)
   H2O + Phosphatidylethanolamine (ditetradec-7-enoyl, n-C14:1) => 2-Acyl-sn-glycero-3-phosphoethanolamine (n-C14:1) + H+ + Tetradecenoate (n-C14:1)  (periplasm)
   MetaNetX MNXR102976

105. Phospholipase A1 (phosphatidylethanolamine, n-C16:1) (periplasm)
   H2O + Phosphatidylethanolamine (dihexadec-9enoyl, n-C16:1) => 2-Acyl-sn-glycero-3-phosphoethanolamine (n-C16:1) + H+ + Hexadecenoate (n-C16:1)  (periplasm)
   MetaNetX MNXR102978

106. Phospholipase A1 (phosphatidylethanolamine, n-C18:0) (periplasm), EC 3.1.1.32
   H2O + Phosphatidylethanolamine (dioctadecanoyl, n-C18:0) => 2-Acyl-sn-glycero-3-phosphoethanolamine (n-C18:0) + H+ + Octadecanoate (n-C18:0)  (periplasm)
   MetaNetX MNXR102979

107. Phospholipase A1 (phosphatidylethanolamine, n-C18:1) (periplasm)
   H2O + Phosphatidylethanolamine (dioctadec-11-enoyl, n-C18:1) => 2-Acyl-sn-glycero-3-phosphoethanolamine (n-C18:1) + H+ + Octadecenoate (n-C18:1)  (periplasm)
   MetaNetX MNXR102980

Subsystem: Glycerophospholipid metabolism